Lactobacillus harbinensis DSM 16991 (Tjmoutinho/Lactobacillus): Arginine and proline metabolism
Organism: Schleiferilactobacillus harbinensis DSM 16991
8 reactions and 4 genes.
The model file names no subsystems; reactions are grouped by the subsystem or pathway that their identifiers have in BiGG, VMH, KEGG or MetaCyc, so a group may be only a fragment of its pathway.

1. ATP:L-glutamate 5-phosphotransferase (rxn00179_c), EC 2.7.2.11
   ATP + L-Glutamate <=> ADP + L-Glutamyl 5-phosphate  (cytosol)
   Genes: 1122147_._3_._peg_._1777

2. L-glutamate-5-semialdehyde:NADP+ 5-oxidoreductase (phosphorylating) (rxn02373_c), EC 1.2.1.41
   NADPH + H+ + L-Glutamyl 5-phosphate => NADP + Phosphate + L-Glutamate5-semialdehyde  (cytosol)
   Genes: 1122147_._3_._peg_._1778

3. L-glutamate 5-semialdehyde dehydratase (spontaneous) (rxn02374_c)
   L-Glutamate5-semialdehyde => H2O + H+ + 1-Pyrroline-5-carboxylate  (cytosol)

4. L-Ornithine:2-oxo-acid aminotransferase (rxn00467_c), EC 2.6.1.13
   L-Glutamate + L-Glutamate5-semialdehyde => 2-Oxoglutarate + Ornithine  (cytosol)

5. L-ornithine carboxy-lyase (putrescine-forming) (rxn00470_c), EC 4.1.1.17
   Ornithine + H+ => CO2 + Putrescine  (cytosol)
   Genes: 1122147_._3_._peg_._2185

6. gamma-glutamyl-gamma aminobutyric acid dehydrogenase (rxn05127_c), EC 1.2.1.-
   H2O + NADP + gamma-glutamyl-gamma-butyraldehyde => NADPH + 2 H+ + gamma-Glutamyl-GABA  (cytosol)
   Genes: 1122147_._3_._peg_._503

7. 4-aminobutanal:NAD+ 1-oxidoreductase (rxn01851_c), EC 1.2.1.-, 1.2.1.19, 1.2.1.3
   H2O + NAD + 4-Aminobutanal => NADH + 2 H+ + GABA  (cytosol)
   Genes: 1122147_._3_._peg_._503

8. rxn05126 (rxn05126_c), EC 1.2.1.-
   H2O + NAD + gamma-glutamyl-gamma-butyraldehyde => NADH + 2 H+ + gamma-Glutamyl-GABA  (cytosol)
   Genes: 1122147_._3_._peg_._503